495.31 (emmamglass/PATHGENN): beta-Alanine metabolism
Organism: Neisseria elongata
4 reactions and 6 genes.
The model file names no subsystems; reactions are grouped by the subsystem or pathway that their identifiers have in BiGG, VMH, KEGG or MetaCyc, so a group may be only a fragment of its pathway.
Gene identifiers with a prefix, such as nmj:NM96_00780, appear to be sequence matches in KEGG and can belong to other species.

- 3-Aminopropanal + H2O + NAD <-> beta-Alanine + NADH + 2 H+ in the cytosol. 3-aminopropanal:NAD+ oxidoreductase (EC 1.2.1.-, 1.2.1.19, 1.2.1.3), encoded by nmj:NM96_00780 or nel:NELON_09695 or sld:T261_0279.
- Pantoate + ATP + beta-Alanine -> PPi + AMP + 2 H+ + PAN in the cytosol. Pantoate:Beta-Alanine Ligase (Amp-Forming) (EC 6.3.2.1), encoded by nel:NELON_07810.
- 3-Hydroxypropanoyl-CoA <-> Acrylyl-CoA + H2O in the cytosol. 3-Hydroxypropionyl-CoA hydro-lyase (EC 4.2.1.116, 4.2.1.17), encoded by dex:HWD60_13890.
- L-Aspartate + H+ -> beta-Alanine + CO2 in the cytosol. L-Aspartate 1-Carboxy-Lyase (Beta-Alanine-Forming) (EC 4.1.1.11, 4.1.1.15), encoded by nel:NELON_07895.